# Biosynthesis of secondary metabolites - Actinomadura madurae (part 2 of 3)
KEGG pathway amaz01110
Organism: Actinomadura madurae (Prokaryotes > Bacteria > Actinomycetota > Actinomadura)
The steps and any description are KEGG's general ones. This genome's genes are matched to them by orthology.

[Phenylalanine biosynthesis, chorismate => phenylpyruvate => phenylalanine (module M00024, partly present)]
Step 1: Chorismate <=> Prephenate (R01715, EC 5.4.99.5). Catalysed by chorismate mutase: aroH (LUW76_43210).
Step 2: Prephenate <=> Phenylpyruvate. Prephenate <=> Phenylpyruvate + H2O + CO2 (R01373, EC 4.2.1.51). Catalysed by prephenate dehydratase: pheA (LUW76_26195).
Step 3: Phenylpyruvate <=> L-Phenylalanine. L-Phenylalanine + 2-Oxoglutarate <=> Phenylpyruvate + L-Glutamate (R00694, EC 2.6.1.1, 2.6.1.9). Catalysed by aspartate aminotransferase: LUW76_00160, LUW76_31150; histidinol-phosphate aminotransferase: cobC, hisC, LUW76_42640.

[Trehalose biosynthesis, D-glucose-1P => trehalose (module M00565, partly present)]
Step 1: D-Glucose 1-phosphate <=> ADP-glucose. Reaction R00948. No gene is listed for this step.
Step 2: ADP-glucose <=> Amylose. Reaction R02421. No gene is listed for this step.
Step 3: Amylose <=> Starch. Reaction R02110. No gene is listed for this step.
Step 4: Starch <=> Maltodextrin. Starch + n H2O <=> (n+1) Maltodextrin (R11261, EC 3.2.1.68). Catalysed by isoamylase: glgX (LUW76_10055), glgX (LUW76_18490).
Step 5: Maltodextrin <=> 1-alpha-D-[(1->4)-alpha-D-Glucosyl](n-1)-alpha-D-glucopyranoside (R01824, EC 5.4.99.15). Catalysed by (1->4)-alpha-D-glucan 1-alpha-D-glucosylmutase: treY (LUW76_18480).
Step 6: 1-alpha-D-[(1->4)-alpha-D-Glucosyl](n-1)-alpha-D-glucopyranoside <=> alpha,alpha-Trehalose. 1-alpha-D-[(1->4)-alpha-D-Glucosyl](n-1)-alpha-D-glucopyranoside + H2O <=> alpha,alpha-Trehalose + Maltodextrin (R11256, EC 3.2.1.141). Catalysed by maltooligosyltrehalose trehalohydrolase: treZ (LUW76_18475).

[dTDP-D-forosamine biosynthesis (module M00802, partly present)]
Step 1: dTDP-4-oxo-6-deoxy-D-glucose <=> dTDP-3,4-dioxo-2,6-dideoxy-D-glucose. dTDP-4-oxo-6-deoxy-D-glucose <=> dTDP-3,4-dioxo-2,6-dideoxy-D-glucose + H2O (R05518, EC 4.2.1.159). Catalysed by dTDP-4-dehydro-6-deoxy-alpha-D-glucopyranose 2,3-dehydratase: LUW76_46780.
Step 2: dTDP-3,4-dioxo-2,6-dideoxy-D-glucose <=> dTDP-4-oxo-2,6-dideoxy-D-glucose. dTDP-3,4-dioxo-2,6-dideoxy-D-glucose + NADPH + H+ <=> dTDP-4-oxo-2,6-dideoxy-D-glucose + NADP+ (R05526, EC 1.1.1.384). Catalysed by dTDP-3,4-didehydro-2,6-dideoxy-alpha-D-glucose 3-reductase: LUW76_46775.
Step 3: dTDP-4-oxo-2,6-dideoxy-D-glucose <=> dTDP-4-oxo-2,3,6-trideoxy-D-glucose. dTDP-4-oxo-2,6-dideoxy-D-glucose + Reduced ferredoxin + H+ <=> dTDP-4-oxo-2,3,6-trideoxy-D-glucose + H2O + Oxidized ferredoxin (R08930, EC 4.2.1.164). Catalysed by dTDP-4-dehydro-2,6-dideoxy-D-glucose 3-dehydratase: rfbH (LUW76_46785).
Step 4: dTDP-4-oxo-2,3,6-trideoxy-D-glucose <=> dTDP-4-amino-2,3,4,6-tetradeoxy-D-glucose. Reaction R08931. No gene is listed for this step.
Step 5: dTDP-4-amino-2,3,4,6-tetradeoxy-D-glucose <=> dTDP-D-forosamine. Reaction R08932. No gene is listed for this step.

[Ergothioneine biosynthesis, bacteria, histidine => ergothioneine (module M01062, partly present)]
Step 1: L-Glutamate + L-Cysteine => gamma-L-Glutamyl-L-cysteine. ATP + L-Glutamate + L-Cysteine <=> ADP + Orthophosphate + gamma-L-Glutamyl-L-cysteine (R00894, EC 6.3.2.2). Catalysed by glutamate---cysteine ligase: egtA (LUW76_38340).
Step 2: New starting compound: L-Histidine => Hercynine. L-Histidine + 3 S-Adenosyl-L-methionine + H+ <=> Hercynine + 3 S-Adenosyl-L-homocysteine (R01169, EC 2.1.1.44). Catalysed by L-histidine Nalpha-methyltransferase: egtD (LUW76_38355).
Step 3: gamma-L-Glutamyl-L-cysteine + Hercynine => gamma-L-Glutamyl-S-(hercyn-2-yl)-L-cysteine S-oxide. Hercynine + gamma-L-Glutamyl-L-cysteine + Oxygen <=> gamma-L-Glutamyl-S-(hercyn-2-yl)-L-cysteine S-oxide + H2O (R11013, EC 1.14.99.50). Catalysed by gamma-glutamyl hercynylcysteine S-oxide synthase: egtB (LUW76_38345).
Step 4: gamma-L-Glutamyl-S-(hercyn-2-yl)-L-cysteine S-oxide => S-(Hercyn-2-yl)-L-cysteine S-oxide. gamma-L-Glutamyl-S-(hercyn-2-yl)-L-cysteine S-oxide + H2O <=> S-(Hercyn-2-yl)-L-cysteine S-oxide + L-Glutamate (R11021, EC 3.5.1.118). Catalysed by gamma-glutamyl hercynylcysteine S-oxide hydrolase: egtC (LUW76_38350).
Step 5: S-(Hercyn-2-yl)-L-cysteine S-oxide => Ergothioneine. Reaction R11023. No gene is listed for this step.

[Neocarzinostatin naphthoate moiety biosynthesis, malonyl-CoA => 2-hydroxy-5-methyl-1-naphthoate => 2-hydroxy-7-methoxy-5-methyl-1-naphthoyl-CoA (module M00830, partly present)]
Step 1: Malonyl-CoA <=> 2-Hydroxy-5-methyl-1-naphthoate. Reaction R11125. No gene is listed for this step.
Step 2: 2-Hydroxy-5-methyl-1-naphthoate <=> 2,7-Dihydroxy-5-methyl-1-naphthoate. 2-Hydroxy-5-methyl-1-naphthoate + 2 Reduced ferredoxin + 2 H+ + Oxygen <=> 2,7-Dihydroxy-5-methyl-1-naphthoate + 2 Oxidized ferredoxin + H2O (R10796, EC 1.14.15.31). Catalysed by 2-hydroxy-5-methyl-1-naphthoate 7-hydroxylase: LUW76_06725, LUW76_07455, LUW76_20855.
Step 3: 2,7-Dihydroxy-5-methyl-1-naphthoate <=> 2-Hydroxy-7-methoxy-5-methyl-1-naphthoate. S-Adenosyl-L-methionine + 2,7-Dihydroxy-5-methyl-1-naphthoate <=> S-Adenosyl-L-homocysteine + 2-Hydroxy-7-methoxy-5-methyl-1-naphthoate (R10963, EC 2.1.1.303). Catalysed by 2,7-dihydroxy-5-methyl-1-naphthoate 7-O-methyltransferase: LUW76_34080.
Step 4: 2-Hydroxy-7-methoxy-5-methyl-1-naphthoate <=> 2-Hydroxy-7-methoxy-5-methyl-1-naphthoyl-CoA. Reaction R10771. No gene is listed for this step.

[dTDP-L-Rha biosynthesis, Glc-1P => dTDP-L-Rha (module M00793, partly present)]
Step 1: D-Glucose 1-phosphate <=> dTDP-glucose. dTTP + D-Glucose 1-phosphate <=> Diphosphate + dTDP-glucose (R02328, EC 2.7.7.24). Catalysed by glucose-1-phosphate thymidylyltransferase: rfbA (LUW76_46765).
Step 2: dTDP-glucose <=> dTDP-4-oxo-6-deoxy-D-glucose. dTDP-glucose <=> dTDP-4-oxo-6-deoxy-D-glucose + H2O (R06513, EC 4.2.1.46). Catalysed by dTDP-glucose 4,6-dehydratase: LUW76_01515, rfbB (LUW76_46770).
Step 3: dTDP-4-oxo-6-deoxy-D-glucose <=> dTDP-4-dehydro-beta-L-rhamnose. Reaction R06514. No gene is listed for this step.
Step 4: dTDP-4-dehydro-beta-L-rhamnose <=> dTDP-L-rhamnose. Reaction R02777. No gene is listed for this step.

[Further reactions]
  7,9,12-Octaketide intermediate 3 <=> Octaketide bicyclic intermediate. 7,9,12-Octaketide intermediate 3 <=> Octaketide bicyclic intermediate + H2O (R09305, EC 4.-.-.-). Catalysed by cyclase: LUW76_07575, LUW76_45660.
  3-Oxo-OPC8-CoA <=> OPC6-CoA. OPC6-CoA + Acetyl-CoA <=> CoA + 3-Oxo-OPC8-CoA (R07891, EC 2.3.1.16). Catalysed by acetyl-CoA acyltransferase: LUW76_08065, LUW76_10245, LUW76_35355, LUW76_46260.
  3-Oxo-OPC6-CoA <=> OPC4-CoA. OPC4-CoA + Acetyl-CoA <=> CoA + 3-Oxo-OPC6-CoA (R07895, EC 2.3.1.16). Catalysed by acetyl-CoA acyltransferase: LUW76_08065, LUW76_10245, LUW76_35355, LUW76_46260.
  3-Oxo-OPC4-CoA <=> (+)-7-Isojasmonic acid CoA. (+)-7-Isojasmonic acid CoA + Acetyl-CoA <=> CoA + 3-Oxo-OPC4-CoA (R07899, EC 2.3.1.16). Catalysed by acetyl-CoA acyltransferase: LUW76_08065, LUW76_10245, LUW76_35355, LUW76_46260.
  Acetyl-CoA <=> Acetoacetyl-CoA. 2 Acetyl-CoA <=> CoA + Acetoacetyl-CoA (R00238, EC 2.3.1.16, 2.3.1.9). Catalysed by acetyl-CoA C-acetyltransferase: LUW76_05870, LUW76_06080, LUW76_06230, LUW76_16640, LUW76_17505, LUW76_20490, LUW76_32755, LUW76_35085, LUW76_38150, LUW76_45225, LUW76_47015; acetyl-CoA acyltransferase: LUW76_08065, LUW76_10245, LUW76_35355, LUW76_46260.
  (S)-3-Hydroxy-3-methylglutaryl-CoA <=> (R)-Mevalonate. (R)-Mevalonate + CoA + 2 NAD+ <=> (S)-3-Hydroxy-3-methylglutaryl-CoA + 2 NADH + 2 H+ (R02081, EC 1.1.1.88). Catalysed by hydroxymethylglutaryl-CoA reductase: LUW76_45860.
  Orsellinate-[acp] <=> 2-Methoxyorsellinate-[acp]. S-Adenosyl-L-methionine + Orsellinate-[acp] <=> S-Adenosyl-L-homocysteine + 2-Methoxyorsellinate-[acp] (R11413, EC 2.1.1.-). Catalysed by orsellinic acid C2-O-methyltransferase: LUW76_47505.
  5-Methylphenazine-1-carboxylate <=> Pyocyanine. 5-Methylphenazine-1-carboxylate + NADH + Oxygen <=> Pyocyanine + NAD+ + CO2 + H2O (R11346, EC 1.14.13.218). Catalysed by 5-methylphenazine-1-carboxylate 1-monooxygenase: LUW76_05595.
  D-Ribulose 1,5-bisphosphate <=> 2-Phosphoglycolate + 3-Phospho-D-glycerate. D-Ribulose 1,5-bisphosphate + Oxygen <=> 3-Phospho-D-glycerate + 2-Phosphoglycolate (R03140, EC 4.1.1.39). Catalysed by ribulose-bisphosphate carboxylase large chain: LUW76_11465; ribulose-bisphosphate carboxylase small chain: LUW76_11460.
  2-Phosphoglycolate <=> Glycolate. 2-Phosphoglycolate + H2O <=> Glycolate + Orthophosphate (R01334, EC 3.1.3.18). Catalysed by phosphoglycolate phosphatase: LUW76_29320, LUW76_32615.
  Glycolate + Oxygen <=> Glyoxylate + Hydrogen peroxide (R00475, EC 1.1.3.15). Catalysed by glycolate dehydrogenase FAD-linked subunit: LUW76_24370, LUW76_40445, LUW76_43330, LUW76_46155; glycolate dehydrogenase FAD-binding subunit: LUW76_40440; glycolate dehydrogenase iron-sulfur subunit: LUW76_40435.
  Glyoxylate + L-Glutamate <=> 2-Oxoglutarate + Glycine. Glycine + 2-Oxoglutarate <=> Glyoxylate + L-Glutamate (R00372, EC 2.6.1.-). Catalysed by 2-aminoadipate transaminase: LUW76_27095.
  Glycine <=> L-Serine. 5,10-Methylenetetrahydrofolate + Glycine + H2O <=> Tetrahydrofolate + L-Serine (R00945, EC 2.1.2.1). Catalysed by glycine hydroxymethyltransferase: LUW76_04460, LUW76_35425.
  Glycine <=> Ammonia. Glycine + Tetrahydrofolate + NAD+ <=> 5,10-Methylenetetrahydrofolate + Ammonia + CO2 + NADH + H+ (R01221, EC 1.4.1.27). Catalysed by dihydrolipoyl dehydrogenase: lpdA (LUW76_35790), lpdA (LUW76_41490); glycine cleavage system T protein (aminomethyltransferase): gcvT (LUW76_35435); glycine cleavage system H protein: gcvH (LUW76_35430).
  4-Methoxy-2,2'-bipyrrole-5-carbaldehyde + 2-Methyl-3-n-amyl-pyrrole <=> Prodigiosin. 4-Methoxy-2,2'-bipyrrole-5-carbaldehyde + 2-Methyl-3-n-amyl-pyrrole + ATP <=> Prodigiosin + ADP + Orthophosphate (R11662). Catalysed by prodigiosin/undecylprodigiosin synthetase: LUW76_14380.
  2-Polyprenyl-6-hydroxyphenol <=> 2-Polyprenyl-6-methoxyphenol. 2-Polyprenyl-6-hydroxyphenol + S-Adenosyl-L-methionine <=> 2-Polyprenyl-6-methoxyphenol + S-Adenosyl-L-homocysteine (R08769, EC 2.1.1.222). Catalysed by 2-polyprenyl-6-hydroxyphenyl methylase / 3-demethylubiquinone-9 3-methyltransferase: LUW76_10500.
  2-Methoxy-6-all-trans-polyprenyl-1,4-benzoquinol <=> 5-Methoxy-2-methyl-3-(all-trans-polyprenyl)benzene-1,4-diol. S-Adenosyl-L-methionine + 2-Methoxy-6-all-trans-polyprenyl-1,4-benzoquinol <=> S-Adenosyl-L-homocysteine + 5-Methoxy-2-methyl-3-(all-trans-polyprenyl)benzene-1,4-diol (R09737, EC 2.1.1.201). Catalysed by demethylmenaquinone methyltransferase / 2-methoxy-6-polyprenyl-1,4-benzoquinol methylase: LUW76_30560.
  3-Demethylubiquinol <=> Ubiquinol. S-Adenosyl-L-methionine + 3-Demethylubiquinol <=> S-Adenosyl-L-homocysteine + Ubiquinol (R12657, EC 2.1.1.64). Catalysed by 2-polyprenyl-6-hydroxyphenyl methylase / 3-demethylubiquinone-9 3-methyltransferase: LUW76_10500.
  D-Fructose 6-phosphate <=> D-Mannose 6-phosphate. D-Mannose 6-phosphate <=> D-Fructose 6-phosphate (R00772, EC 5.3.1.8). Catalysed by mannose-6-phosphate isomerase: manA (LUW76_10885).
  D-Mannose 6-phosphate <=> D-Mannose 1-phosphate (R01818, EC 5.4.2.8). Catalysed by phosphomannomutase: LUW76_18090; mannose-1-phosphate guanylyltransferase / phosphomannomutase: LUW76_01830.
  D-Mannose 1-phosphate <=> GDP-mannose. GTP + D-Mannose 1-phosphate <=> Diphosphate + GDP-mannose (R00885, EC 2.7.7.13). Catalysed by mannose-1-phosphate guanylyltransferase: LUW76_18190; mannose-1-phosphate guanylyltransferase / phosphomannomutase: LUW76_01830.
  Anthraniloyl-CoA <=> 2-Methylquinolin-4-ol. Anthraniloyl-CoA + 2 Malonyl-CoA <=> 2-Methylquinolin-4-ol + 3 CO2 + 3 CoA (R12049, EC 2.3.1.-). Catalysed by acyl carrier protein: LUW76_11715, LUW76_22055.
  Validoxylamine A 7'-phosphate <=> Validoxylamine A. Validoxylamine A 7'-phosphate + H2O <=> Validoxylamine A + Orthophosphate (R11240, EC 3.1.3.101). Catalysed by validoxylamine A 7'-phosphate phosphatase: LUW76_17900.
  Indoleglycerol phosphate <=> Indole. Indoleglycerol phosphate <=> Indole + D-Glyceraldehyde 3-phosphate (R02340, EC 4.2.1.20). Catalysed by tryptophan synthase alpha chain: trpA; tryptophan synthase beta chain: trpB; tryptophan synthase beta chain: LUW76_11265.
  L-Methionine <=> S-Adenosyl-L-methionine. Orthophosphate + Diphosphate + S-Adenosyl-L-methionine <=> ATP + L-Methionine + H2O (R00177, EC 2.5.1.6). Catalysed by S-adenosylmethionine synthetase: metK (LUW76_42050).
  L-4-Hydroxyphenylglycine + L-Arginine + L-Serine <=> Nocardicin G. 5 ATP + 3 L-4-Hydroxyphenylglycine + L-Arginine + L-Serine + H2O <=> 5 AMP + 5 Diphosphate + Nocardicin G + L-4-Hydroxyphenylglycyl-L-arginine (R10880). Catalysed by MbtH protein: LUW76_00570, LUW76_08535, LUW76_44535.
  O-Phospho-L-serine <=> N-[(2S)-2-Amino-2-carboxyethyl]-L-glutamate. O-Phospho-L-serine + L-Glutamate <=> N-[(2S)-2-Amino-2-carboxyethyl]-L-glutamate + Orthophosphate (R11705, EC 2.5.1.140). Catalysed by N-(2-amino-2-carboxyethyl)-L-glutamate synthase: sbnA (LUW76_08565).
  dTDP-3,4-dioxo-2,6-dideoxy-D-glucose <=> dTDP-4-oxo-2,6-dideoxy-D-allose. dTDP-3,4-dioxo-2,6-dideoxy-D-glucose + NADPH + H+ <=> dTDP-4-oxo-2,6-dideoxy-D-allose + NADP+ (R11051, EC 1.1.1.-). Catalysed by NDP-hexose C3-ketoreductase / dTDP-4-oxo-2-deoxy-alpha-D-pentos-2-ene 2,3-reductase: LUW76_46725.
  (2S)-2-Nitrobutanedioate <=> Nitrite. (2S)-2-Nitrobutanedioate <=> Fumarate + Nitrite (R12947, EC 4.3.99.5). Catalysed by nitrosuccinate lyase: pcaB (LUW76_01405).
  (S)-beta-Tyrosyl-[pcp] <=> (S)-3-Chloro-beta-tyrosyl-[pcp]. (S)-beta-Tyrosyl-[pcp] + FADH2 + Cl- + Oxygen + H+ <=> (S)-3-Chloro-beta-tyrosyl-[pcp] + FAD + 2 H2O (R11368, EC 1.14.19.-). Catalysed by FAD-dependent halogenase: LUW76_44530, LUW76_44640.
  (R)-2-Aza-beta-tyrosyl-[pcp] <=> (R)-2-Aza-3-chloro-beta-tyrosyl-[pcp]. (R)-2-Aza-beta-tyrosyl-[pcp] + FADH2 + Cl- + Oxygen + H+ <=> (R)-2-Aza-3-chloro-beta-tyrosyl-[pcp] + FAD + 2 H2O (R11393, EC 1.14.19.-). Catalysed by FAD-dependent halogenase: LUW76_44530, LUW76_44640.
  Fe-coproporphyrin III <=> Heme. Fe-coproporphyrin III + 2 S-Adenosyl-L-methionine <=> Heme + 2 CO2 + 2 5'-Deoxyadenosine + 2 L-Methionine (R12002, EC 1.3.98.6). Catalysed by AdoMet-dependent heme synthase: LUW76_46115.
  Fe-coproporphyrin III <=> Heme. Fe-coproporphyrin III + 2 Hydrogen peroxide <=> Heme + 2 CO2 + 4 H2O (R11522, EC 1.3.98.5). Catalysed by hydrogen peroxide-dependent heme synthase: LUW76_10135.
  L-Arogenate <=> L-Phenylalanine. L-Arogenate <=> L-Phenylalanine + H2O + CO2 (R00691, EC 4.2.1.51). Catalysed by prephenate dehydratase: pheA.
  O-Acetyl-L-serine + Hydrogen sulfide <=> L-Cysteine. O-Acetyl-L-serine + Hydrogen sulfide <=> L-Cysteine + Acetate (R00897, EC 2.5.1.47). Catalysed by cysteine synthase: LUW76_35445.
  trans,trans-Farnesyl diphosphate <=> (1E,4S,5E,7R)-Germacra-1(10),5-dien-11-ol. trans,trans-Farnesyl diphosphate + H2O <=> (1E,4S,5E,7R)-Germacra-1(10),5-dien-11-ol + Diphosphate (R07647, EC 4.2.3.22). Catalysed by germacradienol/geosmin synthase: LUW76_35960.
  (1E,4S,5E,7R)-Germacra-1(10),5-dien-11-ol <=> Geosmin. (1E,4S,5E,7R)-Germacra-1(10),5-dien-11-ol + H2O <=> Geosmin + Acetone (R09487, EC 4.1.99.16). Catalysed by germacradienol/geosmin synthase: LUW76_35960.
  S-Farnesyl protein <=> Protein C-terminal S-farnesyl-L-cysteine. S-Farnesyl protein + H2O <=> Protein C-terminal S-farnesyl-L-cysteine + Peptide (R09845, EC 3.4.24.84). Catalysed by STE24 endopeptidase: LUW76_11300.
  Acyl-carrier protein + Malonyl-CoA <=> Malonyl-[acyl-carrier protein]. Malonyl-CoA + Acyl-carrier protein <=> CoA + Malonyl-[acyl-carrier protein] (R01626, EC 2.3.1.39). Catalysed by [acyl-carrier-protein] S-malonyltransferase: LUW76_02730, LUW76_11705.
  Ultra-long-chain mono-unsaturated trans-2-enoyl-[acyl-carrier protein] <=> Ultra-long-chain mono-unsaturated acyl-[acyl-carrier protein]. Ultra-long-chain mono-unsaturated acyl-[acyl-carrier protein] + NAD+ <=> Ultra-long-chain mono-unsaturated trans-2-enoyl-[acyl-carrier protein] + NADH + H+ (R13269, EC 1.3.1.118). Catalysed by meromycolic acid enoyl-[acyl-carrier protein] reductase: fabI (LUW76_03820).
  Ultra-long-chain di-unsaturated trans-2-enoyl-[acyl-carrier protein] <=> Ultra-long-chain di-unsaturated acyl-[acyl-carrier protein]. Ultra-long-chain di-unsaturated acyl-[acyl-carrier protein] + NAD+ <=> Ultra-long-chain di-unsaturated trans-2-enoyl-[acyl-carrier protein] + NADH + H+ (R13273, EC 1.3.1.118). Catalysed by meromycolic acid enoyl-[acyl-carrier protein] reductase: fabI.
  Malonyl-CoA <=> 3,5-Dihydroxyphenylacetyl-CoA. 4 Malonyl-CoA <=> 3,5-Dihydroxyphenylacetyl-CoA + 3 CoA + 4 CO2 + H2O (R06625, EC 2.3.1.246). Catalysed by 3,5-dihydroxyphenylacetyl-CoA synthase: LUW76_44605; isomerase DpgB: LUW76_44610; dehydration protein DpgD: LUW76_44515.
  3,5-Dihydroxyphenylacetyl-CoA <=> 3,5-Dihydroxyphenylglyoxylate. 3,5-Dihydroxyphenylacetyl-CoA + Oxygen <=> 3,5-Dihydroxyphenylglyoxylate + CoA (R06624, EC 1.13.11.80). Catalysed by (3,5-dihydroxyphenyl)acetyl-CoA 1,2-dioxygenase: LUW76_44615.
  Acetyl-CoA <=> Malonyl-CoA. ATP + Acetyl-CoA + HCO3- <=> ADP + Orthophosphate + Malonyl-CoA (R00742, EC 6.4.1.2). Catalysed by acetyl-CoA carboxylase, biotin carboxylase subunit: LUW76_37715; acetyl-CoA/propionyl-CoA/long-chain acyl-CoA carboxylase, biotin carboxylase, biotin carboxyl carrier protein: LUW76_18650.
  Acetaldehyde <=> Acetate. Acetaldehyde + NAD+ + H2O <=> Acetate + NADH + H+ (R00710, EC 1.2.1.3). Catalysed by aldehyde dehydrogenase (NAD+): LUW76_05820, LUW76_09135, LUW76_39140, LUW76_45250.
  Acetate <=> Acetyl-CoA. ATP + Acetate + CoA <=> AMP + Diphosphate + Acetyl-CoA (R00235, EC 6.2.1.1). Catalysed by acetyl-CoA synthetase: LUW76_25775, LUW76_28580.
  Propanoyl-CoA + Acetyl-CoA <=> 2-Methylacetoacetyl-CoA. Propanoyl-CoA + Acetyl-CoA <=> CoA + 2-Methylacetoacetyl-CoA (R00927, EC 2.3.1.16). Catalysed by acetyl-CoA acyltransferase: LUW76_08065, LUW76_10245, LUW76_35355, LUW76_46260.
  cis-beta-D-Glucosyl-2-hydroxycinnamate <=> cis-2-Hydroxycinnamate. cis-beta-D-Glucosyl-2-hydroxycinnamate + H2O <=> cis-2-Hydroxycinnamate + D-Glucose (R04998, EC 3.2.1.21). Catalysed by beta-glucosidase: bglX (LUW76_01060), LUW76_10685, LUW76_10845, LUW76_14985, LUW76_23015, LUW76_39060, LUW76_41920; beta-glucosidase: LUW76_01305, LUW76_10640, LUW76_10700, LUW76_19810, LUW76_28350.
  Malonyl-CoA <=> Dodecanoyl-[acyl-carrier protein]. Malonyl-CoA + Acetyl-CoA <=> Dodecanoyl-[acyl-carrier protein] (R11671). Catalysed by 3-oxoacyl-[acyl-carrier protein] reductase: LUW76_03825, fabG (LUW76_03865), LUW76_07080, LUW76_14155, LUW76_14940, LUW76_20545, LUW76_21615, LUW76_47005; [acyl-carrier-protein] S-malonyltransferase: LUW76_02730, LUW76_11705; dodecanoy-ACP synthase: LUW76_14345; dodecanoy-ACP synthase: LUW76_14340; acyl carrier protein: LUW76_14420.
  L-Aspartate <=> Oxaloacetate. L-Aspartate + 2-Oxoglutarate <=> Oxaloacetate + L-Glutamate (R00355, EC 2.6.1.1). Catalysed by aspartate aminotransferase: LUW76_00160, LUW76_31150.
  Phosphoenolpyruvate + Glycerone <=> Pyruvate + Glycerone phosphate (R01012, EC 2.7.1.121). Catalysed by phosphoenolpyruvate---glycerone phosphotransferase subunit DhaK: dhaK (LUW76_31960), LUW76_46285.
  Pyruvate <=> Phosphoenolpyruvate. ATP + Pyruvate <=> ADP + Phosphoenolpyruvate (R00200, EC 2.7.1.40). Catalysed by pyruvate kinase: pyk (LUW76_42840).
  Pyruvate <=> Acetyl-CoA. Pyruvate + CoA + NAD+ <=> Acetyl-CoA + CO2 + NADH + H+ (R00209, EC 1.2.1.104). Catalysed by pyruvate dehydrogenase E1 component subunit alpha: pdhA (LUW76_10760); pyruvate dehydrogenase E1 component subunit beta: LUW76_10765; pyruvate dehydrogenase E1 component: aceE (LUW76_11530); dihydrolipoyl dehydrogenase: lpdA; pyruvate dehydrogenase E2 component (dihydrolipoyllysine-residue acetyltransferase): LUW76_10770, LUW76_25455, sucB (LUW76_41485).
  Pyruvate <=> Acetyl-CoA. 2 Reduced ferredoxin + Acetyl-CoA + CO2 + 2 H+ <=> 2 Oxidized ferredoxin + Pyruvate + CoA (R01196, EC 1.2.7.11). Catalysed by 2-oxoglutarate/2-oxoacid ferredoxin oxidoreductase subunit alpha: LUW76_30770; 2-oxoglutarate/2-oxoacid ferredoxin oxidoreductase subunit beta: LUW76_30765.
  Oxaloacetate <=> Phosphoenolpyruvate. GTP + Oxaloacetate <=> GDP + Phosphoenolpyruvate + CO2 (R00431, EC 4.1.1.32). Catalysed by phosphoenolpyruvate carboxykinase (GTP): LUW76_43265.
  Oxaloacetate <=> Phosphoenolpyruvate. ITP + Oxaloacetate <=> IDP + Phosphoenolpyruvate + CO2 (R00726, EC 4.1.1.32). Catalysed by phosphoenolpyruvate carboxykinase (GTP): LUW76_43265.
  Sinapyl alcohol <=> Syringyl lignin (R03919, EC 1.11.1.21). Catalysed by catalase-peroxidase: katG (LUW76_14045), katG (LUW76_23130).
  Dopamine <=> 3,4-Dihydroxyphenylacetaldehyde. Dopamine + H2O + Oxygen <=> 3,4-Dihydroxyphenylacetaldehyde + Ammonia + Hydrogen peroxide (R04300, EC 1.4.3.4). Catalysed by monoamine oxidase: LUW76_24925, LUW76_42425, LUW76_45325.
  3-(4-Hydroxyphenyl)pyruvate <=> (S)-4-Hydroxymandelate. 3-(4-Hydroxyphenyl)pyruvate + Oxygen <=> (S)-4-Hydroxymandelate + CO2 (R06632, EC 1.13.11.46). Catalysed by 4-hydroxymandelate synthase: hppD (LUW76_44620).
  (S)-4-Hydroxymandelate <=> 4-Hydroxyphenylglyoxylate. (S)-4-Hydroxymandelate + Oxygen <=> 4-Hydroxyphenylglyoxylate + Hydrogen peroxide (R06633, EC 1.1.3.46). Catalysed by 4-hydroxymandelate oxidase: LUW76_37000.
  4-Hydroxyphenylglyoxylate <=> L-4-Hydroxyphenylglycine. 4-Hydroxyphenylglyoxylate + L-Tyrosine <=> L-4-Hydroxyphenylglycine + 3-(4-Hydroxyphenyl)pyruvate (R06626, EC 2.6.1.103). Catalysed by (S)-3,5-dihydroxyphenylglycine transaminase: LUW76_44665.
  L-Tyrosine <=> 3-(4-Hydroxyphenyl)pyruvate. L-Tyrosine + 2-Oxoglutarate <=> 3-(4-Hydroxyphenyl)pyruvate + L-Glutamate (R00734, EC 2.6.1.1, 2.6.1.9). Catalysed by aspartate aminotransferase: LUW76_00160, LUW76_31150; histidinol-phosphate aminotransferase: cobC, hisC, LUW76_42640.
  Coniferyl alcohol <=> Guaiacyl lignin (R02596, EC 1.11.1.21). Catalysed by catalase-peroxidase: katG.
  4-Coumaryl alcohol <=> p-Hydroxyphenyl lignin (R04007, EC 1.11.1.21). Catalysed by catalase-peroxidase: katG.
  Isopentenyl diphosphate + Geranyl diphosphate <=> 2-cis,6-trans-Farnesyl diphosphate. Geranyl diphosphate + Isopentenyl diphosphate <=> 2-cis,6-trans-Farnesyl diphosphate + Diphosphate (R08528, EC 2.5.1.68). Catalysed by short-chain Z-isoprenyl diphosphate synthase: LUW76_16490.
  2-cis,6-trans-Farnesyl diphosphate <=> trans,polycis-Polyprenyl diphosphate. 2-cis,6-trans-Farnesyl diphosphate + n Isopentenyl diphosphate <=> n Diphosphate + trans,polycis-Polyprenyl diphosphate (R09731, EC 2.5.1.88). Catalysed by trans,polycis-polyprenyl diphosphate synthase: LUW76_40710.
  Dimethylallyl diphosphate <=> 1-Hydroxy-2-methyl-2-butenyl 4-diphosphate. Dimethylallyl diphosphate + 2 Oxidized ferredoxin + H2O <=> 1-Hydroxy-2-methyl-2-butenyl 4-diphosphate + 2 Reduced ferredoxin + 2 H+ (R08210, EC 1.17.7.4). Catalysed by 4-hydroxy-3-methylbut-2-en-1-yl diphosphate reductase: LUW76_16390, ispH.
  Menaquinone <=> Menaquinol. Menaquinone + H+ + NADH <=> Menaquinol + NAD+ (R02964, EC 1.6.5.2). Catalysed by NAD(P)H dehydrogenase (quinone): LUW76_02095; NAD(P)H dehydrogenase (quinone): LUW76_22145, wrbA (LUW76_42290); NAD(P)H dehydrogenase (quinone): LUW76_15200.
  Phenazine-1-carboxylate <=> 1-Hydroxyphenazine. Phenazine-1-carboxylate + NADH + Oxygen + H+ <=> 1-Hydroxyphenazine + NAD+ + CO2 + H2O (R11578, EC 1.14.13.218). Catalysed by 5-methylphenazine-1-carboxylate 1-monooxygenase: LUW76_05595.
  Isochorismate <=> Salicylate. Isochorismate <=> Salicylate + Pyruvate (R06602, EC 4.2.99.21). Catalysed by salicylate synthetase: LUW76_00550.
  Phylloquinol <=> Phylloquinone. Phylloquinone + NADH + H+ <=> Phylloquinol + NAD+ (R03816, EC 1.6.5.2). Catalysed by NAD(P)H dehydrogenase (quinone): LUW76_02095; NAD(P)H dehydrogenase (quinone): LUW76_22145, wrbA; NAD(P)H dehydrogenase (quinone): LUW76_15200.
  Diacetyl <=> (S)-Acetoin. Diacetyl + NADH + H+ <=> (S)-Acetoin + NAD+ (R09078, EC 1.1.1.304). Catalysed by meso-butanediol dehydrogenase / (S,S)-butanediol dehydrogenase / diacetyl reductase: LUW76_25585.
  L-Valine <=> 3-Methyl-2-oxobutanoic acid. L-Valine + Pyruvate <=> 3-Methyl-2-oxobutanoic acid + L-Alanine (R01215, EC 2.6.1.66). Catalysed by alanine-synthesizing transaminase: LUW76_12255.
  L-Valine <=> 3-Methyl-2-oxobutanoic acid. L-Valine + H2O + NAD+ <=> 3-Methyl-2-oxobutanoic acid + Ammonia + NADH + H+ (R01434, EC 1.4.1.23, 1.4.1.9). Catalysed by leucine dehydrogenase: LUW76_34680; valine dehydrogenase (NAD+): LUW76_23375.
  L-Isoleucine <=> (S)-3-Methyl-2-oxopentanoic acid. L-Isoleucine + NAD+ + H2O <=> (S)-3-Methyl-2-oxopentanoic acid + Ammonia + NADH + H+ (R02196, EC 1.4.1.9). Catalysed by leucine dehydrogenase: LUW76_34680.
  2-Oxoglutarate <=> Succinyl-CoA. 2 Reduced ferredoxin + Succinyl-CoA + CO2 + 2 H+ <=> 2 Oxidized ferredoxin + 2-Oxoglutarate + CoA (R01197, EC 1.2.7.11, 1.2.7.3). Catalysed by 2-oxoglutarate/2-oxoacid ferredoxin oxidoreductase subunit alpha: LUW76_30770; 2-oxoglutarate/2-oxoacid ferredoxin oxidoreductase subunit beta: LUW76_30765.
  2-Oxoglutarate <=> Succinyl-CoA. 2-Oxoglutarate + CoA + NAD+ <=> Succinyl-CoA + CO2 + NADH + H+ (R08549, EC 1.2.1.105). Catalysed by dihydrolipoyl dehydrogenase: lpdA; multifunctional 2-oxoglutarate metabolism enzyme: LUW76_37955.
  L-Glutamate <=> 2-Oxoglutarate. 2 L-Glutamate + NADP+ <=> L-Glutamine + 2-Oxoglutarate + NADPH + H+ (R00114, EC 1.4.1.13). Catalysed by glutamate synthase (NADPH) large chain: gltB (LUW76_42800); glutamate synthase (NADPH) small chain: LUW76_42805.
  L-Glutamate <=> L-Glutamyl 5-phosphate. ATP + L-Glutamate <=> ADP + L-Glutamyl 5-phosphate (R00239, EC 2.7.2.11). Catalysed by glutamate 5-kinase: proB (LUW76_12535).
  L-Glutamate <=> N-Acetyl-L-glutamate. Acetyl-CoA + L-Glutamate <=> CoA + N-Acetyl-L-glutamate (R00259, EC 2.3.1.1). Catalysed by amino-acid N-acetyltransferase: LUW76_30150; glutamate N-acetyltransferase / amino-acid N-acetyltransferase: argJ (LUW76_48280).
  N-Acetyl-L-glutamate <=> N-Acetyl-L-glutamate 5-phosphate. ATP + N-Acetyl-L-glutamate <=> ADP + N-Acetyl-L-glutamate 5-phosphate (R02649, EC 2.7.2.8). Catalysed by acetylglutamate kinase: argB (LUW76_48285).
  L-Glutamate + L-Aspartate 4-semialdehyde <=> 2-Oxoglutarate + L-2,4-Diaminobutanoate (R06977, EC 2.6.1.76). Catalysed by diaminobutyrate-2-oxoglutarate transaminase: ectB (LUW76_43150).
  Uroporphyrinogen I <=> Coproporphyrinogen I. Uroporphyrinogen I <=> Coproporphyrinogen I + 4 CO2 (R04972, EC 4.1.1.37). Catalysed by uroporphyrinogen decarboxylase: hemE.
  Protoporphyrin <=> Magnesium protoporphyrin. ATP + Protoporphyrin + Magnesium cation + H2O <=> ADP + Orthophosphate + Magnesium protoporphyrin + 2 H+ (R03877, EC 6.6.1.1). Catalysed by magnesium chelatase subunit D: LUW76_07295, LUW76_26140; magnesium chelatase subunit I: LUW76_16600, LUW76_26145.
  Heme <=> Heme O. Heme + H2O + trans,trans-Farnesyl diphosphate <=> Heme O + Diphosphate (R07411, EC 2.5.1.141). Catalysed by heme o synthase: LUW76_04220.
  Heme <=> Biliverdin. Heme + 6 Reduced ferredoxin + 3 Oxygen + 6 H+ <=> Biliverdin + Fe2+ + CO + 6 Oxidized ferredoxin + 3 H2O (R11579, EC 1.14.15.20). Catalysed by heme oxygenase (biliverdin-producing, ferredoxin): LUW76_03485, LUW76_21345.
  3-Phospho-D-glycerate <=> 3-Phospho-D-glyceroyl phosphate. ATP + 3-Phospho-D-glycerate <=> ADP + 3-Phospho-D-glyceroyl phosphate (R01512, EC 2.7.2.3). Catalysed by phosphoglycerate kinase: LUW76_04510.
  3-Phospho-D-glycerate <=> 3-Phosphonooxypyruvate. 3-Phospho-D-glycerate + NAD+ <=> 3-Phosphonooxypyruvate + NADH + H+ (R01513, EC 1.1.1.95). Catalysed by D-3-phosphoglycerate dehydrogenase / 2-oxoglutarate reductase: LUW76_04800, LUW76_34725, serA (LUW76_38855), LUW76_45285.
  L-Serine <=> Pyruvate. L-Serine <=> Pyruvate + Ammonia (R00220, EC 4.3.1.17, 4.3.1.19). Catalysed by L-serine dehydratase: LUW76_22865, LUW76_35420; threonine dehydratase: LUW76_08830, ilvA (LUW76_16585), LUW76_30550, LUW76_33380.
  L-Serine <=> O-Phospho-L-serine. O-Phospho-L-serine + H2O <=> L-Serine + Orthophosphate (R00582, EC 3.1.3.3). Catalysed by phosphoserine phosphatase: LUW76_02935, serB (LUW76_28050).
  O-Phospho-L-serine <=> 3-Phosphonooxypyruvate. O-Phospho-L-serine + 2-Oxoglutarate <=> 3-Phosphonooxypyruvate + L-Glutamate (R04173, EC 2.6.1.52). Catalysed by phosphoserine aminotransferase: serC (LUW76_32685).
  L-Serine <=> L-Cysteine. L-Serine + Hydrogen sulfide <=> L-Cysteine + H2O (R00891, EC 4.2.1.22). Catalysed by cystathionine beta-synthase: LUW76_16630.
  L-Serine <=> L-Cystathionine. L-Serine + L-Homocysteine <=> L-Cystathionine + H2O (R01290, EC 4.2.1.22). Catalysed by cystathionine beta-synthase: LUW76_16630.
  L-Cystathionine <=> L-Cysteine. L-Cystathionine + H2O <=> L-Cysteine + Ammonia + 2-Oxobutanoate (R01001, EC 4.4.1.1). Catalysed by cystathionine gamma-lyase: LUW76_07610.
  L-Cystathionine <=> L-Homocysteine. L-Cystathionine + H2O <=> L-Homocysteine + Ammonia + Pyruvate (R01286, EC 4.4.1.13). Catalysed by cysteine-S-conjugate beta-lyase: LUW76_44365.
  L-Homocysteine <=> L-Methionine. 5-Methyltetrahydrofolate + L-Homocysteine <=> Tetrahydrofolate + L-Methionine (R00946, EC 2.1.1.13). Catalysed by 5-methyltetrahydrofolate--homocysteine methyltransferase: metH (LUW76_14700).
  2-(2'-Methylthio)ethylmalic acid <=> 3-(2'-Methylthio)ethylmalic acid (R08620, EC 4.2.1.170). Catalysed by 3-isopropylmalate/(R)-2-methylmalate dehydratase large subunit: LUW76_21490, leuC.
  2-Oxo-5-methylthiopentanoic acid <=> Homomethionine. 2-Oxo-5-methylthiopentanoic acid + L-Amino acid <=> Homomethionine + 2-Oxo acid (R08622, EC 2.6.1.-). Catalysed by branched-chain amino acid aminotransferase: LUW76_06530, ilvE, LUW76_38865.
  L-Homocysteine <=> L-Methionine. 5-Methyltetrahydropteroyltri-L-glutamate + L-Homocysteine <=> Tetrahydropteroyltri-L-glutamate + L-Methionine (R04405, EC 2.1.1.14). Catalysed by 5-methyltetrahydropteroyltriglutamate--homocysteine methyltransferase: metE (LUW76_23880).
  D-Glycerate <=> 2-Phospho-D-glycerate. D-Glycerate + ATP <=> 2-Phospho-D-glycerate + ADP (R08572, EC 2.7.1.165). Catalysed by glycerate 2-kinase: LUW76_41215.
  2-Phospho-D-glycerate <=> Phosphoenolpyruvate. 2-Phospho-D-glycerate <=> Phosphoenolpyruvate + H2O (R00658, EC 4.2.1.11). Catalysed by enolase 1/2/3: eno (LUW76_16690).
  2-Phospho-D-glycerate <=> 3-Phospho-D-glycerate (R01518, EC 5.4.2.11). Catalysed by 2,3-bisphosphoglycerate-dependent phosphoglycerate mutase: LUW76_32250.
  Ammonia <=> Carbamoyl phosphate. ATP + Ammonia + HCO3- <=> ADP + Carbamoyl phosphate + H2O (R00150, EC 2.7.2.2). Catalysed by carbamate kinase: LUW76_04175, LUW76_09700, LUW76_42350.
  Ammonia <=> L-Glutamine. L-Glutamine + H2O <=> L-Glutamate + Ammonia (R00256, EC 3.5.1.2, 6.3.5.5). Catalysed by carbamoyl-phosphate synthase large subunit: carB; carbamoyl-phosphate synthase small subunit: carA; phosphoribosylformylglycinamidine synthase subunit PurQ / glutaminase: purQ (LUW76_23515).
  L-Proline <=> (S)-1-Pyrroline-5-carboxylate. L-Proline + NAD+ <=> (S)-1-Pyrroline-5-carboxylate + NADH + H+ (R01248, EC 1.5.1.2). Catalysed by pyrroline-5-carboxylate reductase: LUW76_02420.
  L-Proline <=> (S)-1-Pyrroline-5-carboxylate. L-Proline + NADP+ <=> (S)-1-Pyrroline-5-carboxylate + NADPH + H+ (R01251, EC 1.5.1.2). Catalysed by pyrroline-5-carboxylate reductase: LUW76_02420.
  L-Proline <=> (S)-1-Pyrroline-5-carboxylate. L-Proline + Quinone <=> (S)-1-Pyrroline-5-carboxylate + Hydroquinone (R01253, EC 1.5.5.2). Catalysed by proline dehydrogenase: LUW76_30245.
  ATP + Glycerol <=> ADP + sn-Glycerol 3-phosphate (R00847, EC 2.7.1.30). Catalysed by glycerol kinase: glpK (LUW76_01475), glpK (LUW76_47035), glpK (LUW76_47050).
  Links sn-Glycerol 3-phosphate and Glycerol. sn-Glycerol 3-phosphate + H2O <=> Glycerol + Orthophosphate (R00841, EC 3.1.3.21). Catalysed by glycerol-1-phosphatase: LUW76_04720.
  Links D-Glyceraldehyde and D-Glycerate. D-Glyceraldehyde + NAD+ + H2O <=> D-Glycerate + NADH + H+ (R01752, EC 1.2.1.3). Catalysed by aldehyde dehydrogenase (NAD+): LUW76_05820, LUW76_09135, LUW76_39140, LUW76_45250.
  Phosphatidate <=> CDP-diacylglycerol. CTP + Phosphatidate <=> Diphosphate + CDP-diacylglycerol (R01799, EC 2.7.7.41). Catalysed by phosphatidate cytidylyltransferase: LUW76_39475.
